A KEGG organism pathway
Organism: Candidatus Pantoea carbekii (Prokaryotes > Bacteria > Enterobacteria > Pantoea)
Genes are placed on KEGG's reference pathway by orthology. The organism may not use every step.

## Reaction sequence 1
Step 1: GTP => Formamidopyrimidine nucleoside triphosphate. GTP + H2O <=> Formamidopyrimidine nucleoside triphosphate (R00428, EC 3.5.4.16). Catalysed by GTP cyclohydrolase IA: folE (HHS_05630).
Step 2: Formamidopyrimidine nucleoside triphosphate => 2,5-Diaminopyrimidine nucleoside triphosphate. Formamidopyrimidine nucleoside triphosphate + H2O <=> 2,5-Diaminopyrimidine nucleoside triphosphate + Formate (R05046, EC 3.5.4.16). Catalysed by GTP cyclohydrolase IA: folE.
Step 3: 2,5-Diaminopyrimidine nucleoside triphosphate <=> 2,5-Diamino-6-(5'-triphosphoryl-3',4'-trihydroxy-2'-oxopentyl)-amino-4-oxopyrimidine (R05048, EC 3.5.4.16). Catalysed by GTP cyclohydrolase IA: folE.
Step 4: 2,5-Diamino-6-(5'-triphosphoryl-3',4'-trihydroxy-2'-oxopentyl)-amino-4-oxopyrimidine => 7,8-Dihydroneopterin 3'-triphosphate. 7,8-Dihydroneopterin 3'-triphosphate + H2O <=> 2,5-Diamino-6-(5'-triphosphoryl-3',4'-trihydroxy-2'-oxopentyl)-amino-4-oxopyrimidine (R04639, EC 3.5.4.16). Catalysed by GTP cyclohydrolase IA: folE.
Step 5: 7,8-Dihydroneopterin 3'-triphosphate => 6-Carboxy-5,6,7,8-tetrahydropterin. 7,8-Dihydroneopterin 3'-triphosphate + H2O <=> 6-Carboxy-5,6,7,8-tetrahydropterin + Acetaldehyde + Triphosphate (R09959, EC 4.1.2.50). Catalysed by 6-pyruvoyltetrahydropterin/6-carboxytetrahydropterin synthase: HHS_01670.
Step 6: 6-Carboxy-5,6,7,8-tetrahydropterin => 7-Carboxy-7-carbaguanine. 6-Carboxy-5,6,7,8-tetrahydropterin <=> 7-Carboxy-7-carbaguanine + Ammonia (R10002, EC 4.3.99.3). Catalysed by 7-carboxy-7-deazaguanine synthase: ygcF (HHS_01660).
Step 7: 7-Carboxy-7-carbaguanine => 7-Cyano-7-carbaguanine. 2 ATP + Ammonia + 7-Carboxy-7-carbaguanine <=> 2 AMP + 2 Diphosphate + 7-Cyano-7-carbaguanine (R09978, EC 6.3.4.20). Catalysed by 7-cyano-7-deazaguanine synthase: queC (HHS_07870).
Step 8: 7-Cyano-7-carbaguanine => 7-Aminomethyl-7-carbaguanine. 7-Aminomethyl-7-carbaguanine + 2 NADP+ <=> 7-Cyano-7-carbaguanine + 2 NADPH + 2 H+ (R07605, EC 1.7.1.13). Catalysed by 7-cyano-7-deazaguanine reductase: HHS_01590.

## Reaction sequence 2 (genes listed for only part of it)
Step 1: GTP => Formamidopyrimidine nucleoside triphosphate. Reaction R00428 (folE), as in step 1 of reaction sequence 1.
Step 2: Formamidopyrimidine nucleoside triphosphate => 2,5-Diaminopyrimidine nucleoside triphosphate. Reaction R05046 (folE), as in step 2 of reaction sequence 1.
Step 3: 2,5-Diaminopyrimidine nucleoside triphosphate => 2,5-Diamino-6-(5'-triphosphoryl-3',4'-trihydroxy-2'-oxopentyl)-amino-4-oxopyrimidine. Reaction R05048 (folE), as in step 3 of reaction sequence 1.
Step 4: 2,5-Diamino-6-(5'-triphosphoryl-3',4'-trihydroxy-2'-oxopentyl)-amino-4-oxopyrimidine => 7,8-Dihydroneopterin 3'-triphosphate. Reaction R04639 (folE), as in step 4 of reaction sequence 1.
Step 5: 7,8-Dihydroneopterin 3'-triphosphate => Dihydroneopterin phosphate. Reaction R04638. No gene is listed for this step.
Step 6: Dihydroneopterin phosphate => 7,8-Dihydroneopterin. Reaction R04621. No gene is listed for this step.
Step 7: 7,8-Dihydroneopterin => 6-(Hydroxymethyl)-7,8-dihydropterin. 7,8-Dihydroneopterin <=> Glycolaldehyde + 6-(Hydroxymethyl)-7,8-dihydropterin (R03504, EC 4.1.2.25). Catalysed by 7,8-dihydroneopterin aldolase/epimerase/oxygenase: folB (HHS_03040).
Step 8: 6-(Hydroxymethyl)-7,8-dihydropterin => 6-Hydroxymethyl-7,8-dihydropterin diphosphate. ATP + 6-(Hydroxymethyl)-7,8-dihydropterin <=> AMP + 6-Hydroxymethyl-7,8-dihydropterin diphosphate (R03503, EC 2.7.6.3). Catalysed by 2-amino-4-hydroxy-6-hydroxymethyldihydropteridine diphosphokinase: HHS_04570.
Step 9: From the product of step 7: 6-(Hydroxymethyl)-7,8-dihydropterin => Dihydropteroate. 6-(Hydroxymethyl)-7,8-dihydropterin + 4-Aminobenzoate <=> Dihydropteroate + H2O (R03066, EC 2.5.1.15). Catalysed by dihydropteroate synthase: folP (HHS_03700).
Step 10: From the product of step 8: 6-Hydroxymethyl-7,8-dihydropterin diphosphate => Dihydropteroate. 6-Hydroxymethyl-7,8-dihydropterin diphosphate + 4-Aminobenzoate <=> Diphosphate + Dihydropteroate (R03067, EC 2.5.1.15). Catalysed by dihydropteroate synthase: folP.
Step 11: Dihydropteroate => Dihydrofolate. ATP + Dihydropteroate + L-Glutamate <=> ADP + Orthophosphate + Dihydrofolate (R02237, EC 6.3.2.12, 6.3.2.17). Catalysed by dihydrofolate synthase / folylpolyglutamate synthase: folC (HHS_05390).
Step 12: Dihydrofolate <=> Tetrahydrofolate. Tetrahydrofolate + NAD+ <=> Dihydrofolate + NADH + H+ (R00936, EC 1.5.1.3). Catalysed by dihydrofolate reductase: folA (HHS_04960). Alternatively: Tetrahydrofolate + NADP+ <=> Dihydrofolate + NADPH + H+ (R00939, EC 1.5.1.3). Catalysed by dihydrofolate reductase: folA.

## Reaction sequence 3 (genes listed for only part of it)
Step 1: GTP => (8S)-3',8-Cyclo-7,8-dihydroguanosine 5'-triphosphate. Reaction R09394. No gene is listed for this step.
Step 2: (8S)-3',8-Cyclo-7,8-dihydroguanosine 5'-triphosphate => Precursor Z. Reaction R11372. No gene is listed for this step.
Step 3: Precursor Z => Molybdopterin. Precursor Z + 2 Thiocarboxy-[sulfur-carrier protein] <=> Molybdopterin + 2 Sulfur-carrier protein (R09395, EC 2.8.1.12). Catalysed by molybdopterin synthase catalytic subunit: HHS_07380.
Step 4: Molybdopterin => Adenylated molybdopterin. ATP + Molybdopterin <=> Diphosphate + Adenylated molybdopterin (R09726, EC 2.7.7.75). Catalysed by molybdopterin adenylyltransferase: mog (HHS_05070).
Step 5: Adenylated molybdopterin => Molybdoenzyme molybdenum cofactor. Adenylated molybdopterin + Molybdate <=> Molybdoenzyme molybdenum cofactor + AMP + H2O (R09735, EC 2.10.1.1). Catalysed by molybdopterin molybdotransferase: HHS_07290.

## Further reactions
GTP => 2,5-Diamino-6-(5-phospho-D-ribosylamino)pyrimidin-4(3H)-one. GTP + 4 H2O <=> Formate + 2,5-Diamino-6-(5-phospho-D-ribosylamino)pyrimidin-4(3H)-one + 2 Orthophosphate (R00425, EC 3.5.4.25). Catalysed by GTP cyclohydrolase II: ribA (HHS_06290).
7,8-Dihydroneopterin 3'-triphosphate => 6-Pyruvoyltetrahydropterin. 7,8-Dihydroneopterin 3'-triphosphate <=> 6-Pyruvoyltetrahydropterin + Triphosphate (R04286, EC 4.2.3.12). Catalysed by 6-pyruvoyltetrahydropterin/6-carboxytetrahydropterin synthase: HHS_01670.
7,8-Dihydroneopterin => 7,8-Dihydroxanthopterin. 7,8-Dihydroneopterin + Oxygen <=> 7,8-Dihydroxanthopterin + Formate + Glycolaldehyde (R11037, EC 1.13.11.81). Catalysed by 7,8-dihydroneopterin aldolase/epimerase/oxygenase: folB.
7,8-Dihydroneopterin <=> 7,8-Dihydromonapterin (R11073, EC 5.1.99.8). Catalysed by 7,8-dihydroneopterin aldolase/epimerase/oxygenase: folB.
Dihydrofolate <=> Folate. Dihydrofolate + NAD+ <=> Folate + NADH + H+ (R02235, EC 1.5.1.3). Catalysed by dihydrofolate reductase: folA.
Folate => Tetrahydrofolate. Tetrahydrofolate + 2 NAD+ <=> Folate + 2 NADH + 2 H+ (R00937, EC 1.5.1.3). Catalysed by dihydrofolate reductase: folA.
Tetrahydrofolate <=> THF-L-glutamate. ATP + Tetrahydrofolate + L-Glutamate <=> ADP + Orthophosphate + THF-L-glutamate (R00942, EC 6.3.2.17). Catalysed by dihydrofolate synthase / folylpolyglutamate synthase: folC.
Folate => Tetrahydrofolate. Tetrahydrofolate + 2 NADP+ <=> Folate + 2 NADPH + 2 H+ (R00940, EC 1.5.1.3). Catalysed by dihydrofolate reductase: folA.
Dihydrofolate <=> Folate. Dihydrofolate + NADP+ <=> Folate + NADPH + H+ (R02236, EC 1.5.1.3). Catalysed by dihydrofolate reductase: folA.
7,8-Dihydrobiopterin => Tetrahydrobiopterin. Tetrahydrobiopterin + NADP+ <=> 7,8-Dihydrobiopterin + NADPH + H+ (R11765, EC 1.5.1.3). Catalysed by dihydrofolate reductase: folA.
Molybdoenzyme molybdenum cofactor => Guanylyl molybdenum cofactor. Molybdoenzyme molybdenum cofactor + GTP <=> Guanylyl molybdenum cofactor + Diphosphate (R11581, EC 2.7.7.77). Catalysed by molybdenum cofactor guanylyltransferase: mobA (HHS_04290).
Chorismate => 4-Amino-4-deoxychorismate. Chorismate + L-Glutamine <=> 4-Amino-4-deoxychorismate + L-Glutamate (R01716, EC 2.6.1.85). Catalysed by para-aminobenzoate synthetase component II: pabA (HHS_02180); para-aminobenzoate synthetase component I: pabB (HHS_06060).
4-Amino-4-deoxychorismate => 4-Aminobenzoate. 4-Amino-4-deoxychorismate <=> 4-Aminobenzoate + Pyruvate (R05553, EC 4.1.3.38). Catalysed by 4-amino-4-deoxychorismate lyase: HHS_06860.
THF-polyglutamate <=> THF-polyglutamate. ATP + THF-polyglutamate(n) + L-Glutamate <=> ADP + Orthophosphate + THF-polyglutamate(n+1) (R04241, EC 6.3.2.17). Catalysed by dihydrofolate synthase / folylpolyglutamate synthase: folC.

This pathway is Folate biosynthesis - Candidatus Pantoea carbekii.
KEGG pathway hhs00790
Class: Metabolism > Metabolism of cofactors and vitamins

## Modules complete in this genome
PreQ1 biosynthesis, GTP => 7-Aminomethyl-7-deazaguanine (M00988)
